One subsystem of AGORA2 Bacillus sp B jedd, a genome-scale metabolic model of Bacillus sp B jedd, version 2.01: 74 reactions and 44 genes.

- 2,3-cyclic UMP(1-) + H2O -> 3-UMP(2-) + H+ in the cytosol. 2,3-Cyclic UMP 3-nucleotidohydrolase (EC 3.1.4.16), encoded by BN1002_RS19195.
- 2,3-Cyclic CMP + H2O -> 3-cmp + H+ in the cytosol. 2,3-Cyclic CMP 3-nucleotidohydrolase (EC 3.1.4.16), encoded by BN1002_RS19195.
- 2,3-Cyclic AMP + H2O -> 3-AMP(2-) + H+ in the cytosol. 2,3-Cyclic AMP 3-nucleotidohydrolase (EC 3.1.4.16), encoded by BN1002_RS19195.
- 2,3-Cyclic GMP + H2O -> 3-GMP + H+ in the cytosol. 2,3-Cyclic GMP 3-nucleotidohydrolase (EC 3.1.4.16), encoded by BN1002_RS19195.
- AMP + ATP <-> 2 ADP in the cytosol. Adenylate Kinase (EC 2.7.4.3), encoded by BN1002_RS00265.
- AMP + triphosphate(5-) <-> ADP + Diphosphate in the cytosol. adenylate kinase (Inorganic triphosphate) (EC 2.7.4.3), encoded by BN1002_RS00265.
- ATP -> 3,5-cyclic AMP(1-) + Diphosphate in the cytosol. Adenylate Cyclase (EC 4.6.1.1), encoded by BN1002_RS04650.
- ADPribose + H2O -> AMP + 2 H+ + alpha-D-Ribose 5-phosphate in the cytosol. ADPribose Diphosphatase (EC 3.6.1.13), encoded by BN1002_RS12445 or BN1002_RS17175.
- H2O + adenosine 3,5-bismonophosphate(4-) -> AMP + phosphate in the cytosol. 3, 5-Bisphosphate Nucleotidase (EC 3.1.3.7, 3.1.3.97), no gene assigned.
- Cytidine + H2O -> cytosine + D-ribose in the cytosol. Cytidine hydrolase (EC 3.2.2.8), encoded by BN1002_RS02605.
- ATP + Cytidine -> ADP + CMP + H+ in the cytosol. ATPcytidine 5-Phosphotransferase (EC 2.7.1.213, 2.7.1.48), encoded by BN1002_RS13595.
- Cytidine + GTP -> CMP + GDP + H+ in the cytosol. cytidine kinase (GTP) (EC 2.7.1.213, 2.7.1.48), encoded by BN1002_RS13595.
- ATP + CMP <-> ADP + CDP in the cytosol. Cytidylate Kinase (CMP) (EC 2.7.4.14, 2.7.4.25), encoded by BN1002_RS12170.
- ATP + CDP <-> ADP + CTP in the cytosol. Nucleoside-Diphosphate Kinase (ATP:CDP) (EC 2.7.4.6), encoded by BN1002_RS12095.
- CTP + H2O -> CMP + H+ + Diphosphate in the cytosol. Nucleoside triphosphate pyrophosphorylase (ctp) (EC 3.6.1.65, 3.6.1.8, 3.6.1.9), encoded by BN1002_RS21620.
- CDP + Reduced thioredoxin -> dCDP + H2O + Oxidized thioredoxin in the cytosol. Ribonucleoside-Diphosphate Reductase (CDP) (EC 1.17.4.1), encoded by BN1002_RS22415 or BN1002_RS22410.
- ATP + dCMP <-> ADP + dCDP in the cytosol. Cytidylate Kinase (dCMP) (EC 2.7.4.13, 2.7.4.14, 2.7.4.25), encoded by BN1002_RS12170.
- ATP + dCDP <-> ADP + dCTP in the cytosol. Nucleoside-Diphosphate Kinase (ATP:dCDP) (EC 2.7.4.6), encoded by BN1002_RS12095.
- ATP + Deoxyuridine -> ADP + dUMP + H+ in the cytosol. Deoxyuridine Kinase (ATP:Deoxyuridine) (EC 2.7.1.145, 2.7.1.21), encoded by BN1002_RS19845.
- dUMP + 5,10-Methylenetetrahydrofolate -> 7,8-Dihydrofolate + dTMP in the cytosol. Thymidylate Synthase (EC 2.1.1.45), encoded by BN1002_RS11645.
- ATP + dTMP -> ADP + dTDP in the cytosol. DTMP Kinase (EC 2.7.4.12, 2.7.4.13, 2.7.4.9), encoded by BN1002_RS21470.
- ATP + dTDP <-> ADP + dTTP in the cytosol. Nucleoside-Diphosphate Kinase (ATP:dTDP) (EC 2.7.4.6), encoded by BN1002_RS12095.
- dTTP + H2O -> dTMP + H+ + Diphosphate in the cytosol. Nucleoside triphosphate pyrophosphorylase (dttp) (EC 3.6.1.19), encoded by BN1002_RS21620.
- ATP + dUMP <-> ADP + dUDP in the cytosol. ATP:dUMP Phosphotransferase (EC 3.2.1.18), encoded by BN1002_RS21470.
- ATP + dUDP <-> ADP + dUTP in the cytosol. Nucleoside-Diphosphate Kinase (ATP:dUDP) (EC 2.7.4.6), encoded by BN1002_RS12095.
- Deoxyuridine + phosphate <-> 2-Deoxy-D-ribose 1-phosphate + uracil in the cytosol. Deoxyuridine Phosphorylase (EC 2.4.2.1, 2.4.2.2, 2.4.2.3, 2.4.2.4), encoded by (BN1002_RS11495 or BN1002_RS20475) or BN1002_RS12410.
- H2O + Inosine -> Hypoxanthine + D-ribose in the cytosol. Inosine hydrolase (EC 3.2.2.8), encoded by (BN1002_RS18265 or BN1002_RS18270) or BN1002_RS02605.
- H2O + Hypoxanthine + NAD+ -> H+ + NADH + Xanthine in the cytosol. hypoxanthine dehydrogenase (EC 1.17.1.4), encoded by BN1002_RS18470 or BN1002_RS18475 or BN1002_RS18480.
- phosphate + xanthosine <-> alpha-D-Ribose 1-phosphate + Xanthine in the cytosol. Purine-Nucleoside Phosphorylase (Xanthosine) (EC 2.4.2.-, 2.4.2.1), encoded by BN1002_RS11495 or BN1002_RS20475.
- Adenosine + phosphate <-> Adenine + alpha-D-Ribose 1-phosphate in the cytosol. Purine-Nucleoside Phosphorylase (Adenosine) (EC 2.4.2.1), encoded by BN1002_RS20475 or BN1002_RS11495.
- Adenine + H2O + H+ -> Hypoxanthine + Ammonium in the cytosol. adenine deaminase (EC 3.5.4.2), encoded by BN1002_RS01030.
- ATP + GDP <-> ADP + GTP in the cytosol. Nucleoside-Diphosphate Kinase (ATP:GDP) (EC 2.7.4.6), encoded by BN1002_RS12095.
- ATP + UDP <-> ADP + UTP in the cytosol. Nucleoside-Diphosphate Kinase (ATP:UDP) (EC 2.7.4.6), encoded by BN1002_RS12095.
- ATP + Ammonium + UTP -> ADP + CTP + 2 H+ + phosphate in the cytosol. CTP Synthase (NH3) (EC 6.3.4.2), encoded by BN1002_RS19890.
- Cytidine + UTP -> CMP + H+ + UDP in the cytosol. UTPcytidine 5-phosphotransferase (EC 2.7.1.48), encoded by BN1002_RS13595.
- H2O + UTP -> H+ + Diphosphate + UMP in the cytosol. Nucleoside triphosphate pyrophosphorylase (utp) (EC 3.6.1.8, 3.6.1.9), encoded by BN1002_RS21620.
- ATP + UMP <-> ADP + UDP in the cytosol. UMP Kinase (EC 2.7.4.14, 2.7.4.22, 2.7.4.4), encoded by BN1002_RS08035.
- AMP + H2O -> Adenosine + phosphate in the cytosol. 5-Nucleotidase (AMP) (EC 3.1.3.5), encoded by BN1002_RS23465.
- H2O + XTP -> H+ + phosphate + XDP in the cytosol. nucleoside-triphosphatase (XTP) (EC 3.6.1), encoded by BN1002_RS14945.
- GTP + H2O -> GDP + H+ + phosphate in the cytosol. nucleoside-triphosphatase (GTP) (EC 3.6.1.15, 3.6.1.5, 3.6.5.1), encoded by BN1002_RS07790 or BN1002_RS11530.
- dITP(4-) + H2O -> 2-deoxyinosine 5-phosphate(2-) + H+ + Diphosphate in the cytosol. Nucleoside Triphosphate Pyrophosphorylase (dITP) (EC 3.6.1.-, 3.6.1.66), encoded by BN1002_RS14355.
- H2O + XTP -> H+ + Diphosphate + Xanthosine 5-phosphate in the cytosol. Nucleoside Triphosphate Pyrophosphorylase (XTP) (EC 3.6.1.19), encoded by BN1002_RS14355.
- ATP + L-glutamine + H2O + Xanthosine 5-phosphate -> AMP + L-glutamate + GMP + 2 H+ + Diphosphate in the cytosol. GMP Synthase (EC 6.3.5.2), encoded by BN1002_RS00985 or BN1002_RS00985.
- ATP + GMP <-> ADP + GDP in the cytosol. Guanylate Kinase (GMP:ATP) (EC 2.7.4.8), encoded by BN1002_RS07740.
- dATP + GMP <-> dADP + GDP in the cytosol. guanylate kinase (GMPdATP) (EC 2.7.4.8), encoded by BN1002_RS07740.
- ATP + dADP <-> ADP + dATP in the cytosol. Nucleoside-Diphosphate Kinase (ATP:dADP) (EC 2.7.4.6), encoded by BN1002_RS12095.
- ATP + dAMP(2-) <-> ADP + dADP in the cytosol. ATP:AMP Phosphotransferase Ec:2.7.4.11, encoded by BN1002_RS00265.
- GMP + 2 H+ + NADPH -> IMP + NADP+ + Ammonium in the cytosol. GMP Reductase (EC 1.7.1.7), encoded by BN1002_RS09810.
- L-aspartate + GTP + IMP -> N6-(1,2-Dicarboxyethyl)-AMP + GDP + 2 H+ + phosphate in the cytosol. Adenylosuccinate Synthase (EC 6.3.4.4), encoded by BN1002_RS21145.
- H2O + IMP + NAD+ -> H+ + NADH + Xanthosine 5-phosphate in the cytosol. IMP Dehydrogenase (EC 1.1.1.205), encoded by BN1002_RS21375.
- H2O + Xanthosine 5-phosphate -> phosphate + xanthosine in the cytosol. 5-Nucleotidase (XMP) (EC 3.1.3.5), encoded by BN1002_RS23465.
- H2O + xanthosine -> D-ribose + Xanthine in the cytosol. Xanthosine hydrolase (EC 3.2.2.8), encoded by (BN1002_RS18265 or BN1002_RS18270) or BN1002_RS02605.
- GMP + H2O -> Guanosine + phosphate in the cytosol. 5-Nucleotidase (GMP) (EC 3.1.3.5), encoded by BN1002_RS23465.
- Guanosine + H2O -> Guanine + D-ribose in the cytosol. Guanosine ribohydrolase (EC 3.2.2.1), encoded by (BN1002_RS18265 or BN1002_RS18270) or BN1002_RS02605.
- ATP + H2O -> AMP + H+ + Diphosphate in the cytosol. Nucleoside triphosphate pyrophosphorylase (atp) (EC 3.6.1.8, 3.6.1.9), encoded by BN1002_RS21620.
- H2O + Guanosine 3,5-bis(diphosphate) -> GDP + Diphosphate in the cytosol. guanosine-3,5-bis(diphosphate) 3-diphosphatase (EC 3.1.7.2), encoded by BN1002_RS13715.
- ADP + Reduced thioredoxin -> dADP + H2O + Oxidized thioredoxin in the cytosol. Ribonucleoside-Diphosphate Reductase (ADP) (EC 1.17.4.1), encoded by BN1002_RS22415 or BN1002_RS22410.
- GDP + Reduced thioredoxin -> dGDP + H2O + Oxidized thioredoxin in the cytosol. Ribonucleoside-Diphosphate Reductase (GDP) (EC 1.17.4.1), encoded by BN1002_RS22415 or BN1002_RS22410 or (BN1002_RS14425 or BN1002_RS22520 or BN1002_RS16085).
- ATP + dGMP <-> ADP + dGDP in the cytosol. Deoxyguanylate Kinase (dGMP:ATP) (EC 2.7.4.12, 2.7.4.13, 2.7.4.8), encoded by BN1002_RS07740.
- ATP + dGDP <-> ADP + dGTP in the cytosol. Nucleoside-Diphosphate Kinase (ATP:dGDP) (EC 2.7.4.6), encoded by BN1002_RS12095.
- dGTP + H2O -> dGMP + H+ + Diphosphate in the cytosol. Nucleoside triphosphate pyrophosphorylase (dgtp) (EC 3.6.1.-, 3.6.1.19, 3.6.1.9), encoded by BN1002_RS21620.
- dGMP + H2O -> Deoxyguanosine + phosphate in the cytosol. 5-Nucleotidase (dGMP) (EC 3.1.3.5, 3.1.3.89), encoded by BN1002_RS23465.
- ATP + Deoxyguanosine -> ADP + dGMP + H+ in the cytosol. ATP:Deoxyguanosine 5-Phosphotransferase (EC 2.7.1.113), encoded by BN1002_RS21405 and (BN1002_RS21405 or BN1002_RS21410).
- Reduced thioredoxin + UDP -> dUDP + H2O + Oxidized thioredoxin in the cytosol. Ribonucleoside-Diphosphate Reductase (UDP) (EC 1.17.4.1), encoded by BN1002_RS22415 or BN1002_RS22410.
- ATP + H+ + sulfate -> 5-adenylyl sulfate(2-) + Diphosphate in the cytosol. Sulfate Adenylyltransferase (EC 2.7.7.4), encoded by BN1002_RS18375.
- 5-adenylyl sulfate(2-) + ATP -> ADP + H+ + Phosphoadenosine phosphosulfate in the cytosol. Adenylyl-Sulfate Kinase (EC 2.7.1.25), encoded by BN1002_RS18370.
- ATP + Thymidine -> ADP + dTMP + H+ in the cytosol. Thymidine Kinase (ATP:Thymidine) (EC 2.7.1.145, 2.7.1.21), encoded by BN1002_RS19845.
- H2O + Uridine -> D-ribose + uracil in the cytosol. Uridine hydrolase (EC 3.2.2.3), encoded by BN1002_RS02605.
- Cytidine + ITP(3-) -> CMP + H+ + IDP(3-) in the cytosol. ITPcytidine 5-phosphotransferase (EC 2.7.4.14), encoded by BN1002_RS13595.
- ATP + IDP(3-) <-> ADP + ITP(3-) in the cytosol. Nucleoside-Diphosphate Kinase (ATP:IDP) (EC 2.7.4.6), encoded by BN1002_RS12095.
- H2O + ITP(3-) -> H+ + IDP(3-) + phosphate in the cytosol. nucleoside-triphosphatase (ITP) (EC 3.6.1, 3.6.1.5), encoded by BN1002_RS14945.
- H2O + ITP(3-) -> H+ + IMP + Diphosphate in the cytosol. Nucleoside Triphosphate Pyrophosphorylase (ITP) (EC 3.6.1.-, 3.6.1.8, 3.6.1.9), encoded by BN1002_RS14355.
- ATP + 2-deoxyadenosine -> ADP + dAMP(2-) + H+ in the cytosol. Deoxyadenosine Kinase (EC 2.7.1.145, 2.7.1.74, 2.7.1.76), encoded by BN1002_RS21405 and (BN1002_RS21405 or BN1002_RS21410).
- dAMP(2-) + H2O -> 2-deoxyadenosine + phosphate in the cytosol. 5-Nucleotidase (dAMP) (EC 3.1.3.5, 3.1.3.89), encoded by BN1002_RS23465.

Subsystem: Nucleotide interconversion